Organism: Herminiimonas arsenicoxydans
Category: Metabolite Pathway / Metabolic
Propagated by homology from SMP0653491

Summary:
The metabolism of 1-Acyl-sn-glycero-3-phosphoethanolamine compounds represents a tightly coordinated sequence of biosynthetic and degradative processes that connect lipid metabolism with central carbon pathways such as glycolysis. The pathway typically begins with the formation of glycerol 3-phosphate, generated through the NADPH-dependent reduction of dihydroxyacetone phosphate (DHAP) by glycerol-3-phosphate dehydrogenase, linking the lipid pathway to glycolytic intermediates. This glycerol 3-phosphate then serves as a foundational scaffold for phospholipid biosynthesis. In the first acylation step, glycerol-3-phosphate acyltransferase transfers an acyl group from a corresponding acyl-CoA (such as lauroyl-, myristoyl-, or palmitoyl-CoA) to the sn-1 position, producing a lysophosphatidic acid (LysoPA) species. A second acyl chain, typically unsaturated, is added at the sn-2 position by 1-acylglycerol-3-phosphate O-acyltransferase, forming a fully acylated phosphatidic acid (PA). This PA is then activated by CDP-diglyceride synthetase using cytidine triphosphate (CTP) to yield CDP-diacylglycerol (CDP-DG), a key intermediate in the biosynthesis of phospholipids. Through the action of phosphatidylserine synthase, L-serine is incorporated to form phosphatidylserine (PS), which is subsequently decarboxylated by phosphatidylserine decarboxylase to produce phosphatidylethanolamine (PE). This PE can then undergo N-acylation of its ethanolamine headgroup, catalyzed by phospholipase A1, which transfers an additional acyl group (often saturated) from an acyl-CoA to form 1-Acyl-sn-glycero-3-phosphoethanolamine (N-acyl-PE). At this point, the N-acyl-PE molecule may function as a membrane-associated signaling or structural lipid. However, it can also be routed back into central metabolism. Glycerophosphoryl diester phosphodiesterase hydrolyzes the compound to yield 1-acyl-sn-glycerol 3-phosphate, ethanolamine, and a proton. The liberated ethanolamine is further catabolized by ethanolamine ammonia-lyase, which converts it into acetaldehyde and ammonia. Acetaldehyde is then oxidized by acetaldehyde dehydrogenase in the presence of NAD⁺ and Coenzyme A to form acetyl-CoA, a core metabolic intermediate that feeds directly into the TCA cycle or glycolysis via the acetyl-CoA.

Pathway: 1-Acyl-sn-glycero-3-phosphoethanolamine (N-C18:0) metabolism (SMP0710207)